One subsystem of Path2Models BMID000000140813, a genome-scale metabolic model of Thermotoga thermarum DSM 5069: 11 reactions and 11 genes.
The model assigns no subsystems; reactions are grouped by the KEGG pathway of their KEGG reaction, so a group may be only a fragment of its pathway. Arrows are two-way because the pipeline did not curate directions.

- H(+) + ATP + flavin mononucleotide <-> diphosphate(3-) + FAD in the intracellular. ATP:FMN adenylyltransferase (EC 2.7.7.2), encoded by Theth_0968 or MetaCyc_GHXV_991_MONOMER. KEGG R00161.
- 3 H2O + GTP <-> 2 H(+) + diphosphate(3-) + formate + 2,5-diamino-4-hydroxy-6-(5-phosphonatoribosylamino)pyrimidine(3-) in the intracellular. GTP 7,8-8,9-dihydrolase (diphosphate-forming) (EC 3.5.4.25), encoded by Theth_1645 or MetaCyc_GHXV_549_MONOMER or MetaCyc_GHXV_1678_MONOMER. KEGG R00425.
- H(+) + H2O + 2,5-diamino-4-hydroxy-6-(5-phosphonatoribosylamino)pyrimidine(3-) <-> NH4(+) + 5-amino-6-(5-phospho-D-ribosylamino)uracil in the intracellular. 2,5-Diamino-6-hydroxy-4-(5-phosphoribosylamino)-pyrimidine 2-aminohydrolase (EC 3.5.4.26), encoded by Theth_1643 or MetaCyc_GHXV_1676_MONOMER. KEGG R03459.
- H(+) + 5-amino-6-(5-phospho-D-ribosylamino)uracil + NADPH <-> 5-amino-6-(5-phospho-D-ribitylamino)uracil + NADP(+) in the intracellular. 5-amino-6-(5-phosphoribitylamino)uracil:NADP+ 1'-oxidoreductase (EC 1.1.1.193), encoded by Theth_1643 or MetaCyc_GHXV_1676_MONOMER. KEGG R03458.
- 5-amino-6-(D-ribitylamino)uracil + phosphate <-> 5-amino-6-(5-phospho-D-ribitylamino)uracil + H2O in the intracellular. R07280 (EC 3.1.3.-), no gene assigned. KEGG R07280.
- H(+) + 1-deoxy-L-glycero-tetrulose 4-phosphate + formate <-> D-ribulose 5-phosphate(2-) in the intracellular. D-ribulose 5-phosphate formate-lyase (L-3,4-dihydroxybutan-2-one 4-phosphate-forming) (EC 4.1.99.12), encoded by Theth_1645 or MetaCyc_GHXV_1678_MONOMER. KEGG R07281.
- H(+) + flavin mononucleotide + ADP <-> riboflavin + ATP in the intracellular. ATP:riboflavin 5'-phosphotransferase (EC 2.7.1.26), encoded by Theth_0968 or MetaCyc_GHXV_991_MONOMER. KEGG R00549.
- H(+) + riboflavin + 5-amino-6-(D-ribitylamino)uracil <-> H(+) + 2 6,7-dimethyl-8-(1-D-ribityl)lumazine in the intracellular. 6,7-Dimethyl-8-(1-D-ribityl)lumazine:6,7-dimethyl-8-(1-D-ribityl)lumazine 2,3-butanediyltransferase (EC 2.5.1.9), encoded by Theth_1644 or MetaCyc_GHXV_1677_MONOMER or MetaCyc_GHXV_1679_MONOMER. KEGG R00066.
- H(+) + 6,7-dimethyl-8-(1-D-ribityl)lumazine + 2 H2O + phosphate <-> H(+) + 1-deoxy-L-glycero-tetrulose 4-phosphate + 5-amino-6-(D-ribitylamino)uracil in the intracellular. 5-amino-6-(D-ribitylamino)uracil butanedionetransferase (EC 2.5.1.78, 2.5.1.9), encoded by Theth_1646 or MetaCyc_GHXV_1679_MONOMER. KEGG R04457.
- H(+) + CDP + flavin mononucleotide <-> riboflavin + CTP(3-) in the intracellular. CTP:riboflavin 5'-phosphotransferase (EC 2.7.1.161), encoded by Theth_0968. KEGG R08574.
- 3 H2O + GTP <-> 2 H(+) + 2-amino-5-formylamino-6-(1-D-ribosylamino)pyrimidin-4(3H)-one 5'-phosphate + 2 phosphate in the intracellular. GTP 8,9-hydrolase (phosphate-forming) (EC 3.5.4.29), encoded by MetaCyc_GHXV_549_MONOMER. KEGG R07306.

Genes: Theth_1645, MetaCyc_GHXV_1678_MONOMER, Theth_0968, MetaCyc_GHXV_991_MONOMER, MetaCyc_GHXV_549_MONOMER, Theth_1643, MetaCyc_GHXV_1676_MONOMER, Theth_1646, MetaCyc_GHXV_1679_MONOMER, Theth_1644, MetaCyc_GHXV_1677_MONOMER

Subsystem: Riboflavin metabolism